# Glycerolipid metabolism - Helicobacter pylori Shi169
KEGG pathway hhq00561
Organism: Helicobacter pylori Shi169 (Prokaryotes > Bacteria > Campylobacterota > Helicobacter)
Genes are placed on KEGG's reference pathway by orthology. The organism may not use every step.
Only part of this genome's gene assignments is listed here.
Class: Metabolism > Lipid metabolism

Reactions
  1-Acyl-sn-glycerol 3-phosphate => Phosphatidate. Phosphatidate + CoA <=> 1-Acyl-sn-glycerol 3-phosphate + Acyl-CoA (R02241, EC 2.3.1.51). Catalysed by 1-acyl-sn-glycerol-3-phosphate acyltransferase: HPSH169_06700.
  Acyl phosphate + sn-Glycerol 3-phosphate => 1-Acyl-sn-glycerol 3-phosphate. Acyl phosphate + sn-Glycerol 3-phosphate <=> 1-Acyl-sn-glycerol 3-phosphate + Orthophosphate (R12241, EC 2.3.1.275). Catalysed by acyl phosphate:glycerol-3-phosphate acyltransferase: HPSH169_07435.
  1,2-Diacyl-sn-glycerol => Phosphatidate. ATP + 1,2-Diacyl-sn-glycerol <=> ADP + Phosphatidate (R02240, EC 2.7.1.107). Catalysed by diacylglycerol kinase (ATP): HPSH169_03595.
  Glycerol <=> D-Glyceraldehyde. Glycerol + NADP+ <=> D-Glyceraldehyde + NADPH + H+ (R01041, EC 1.1.1.2). Catalysed by alcohol dehydrogenase (NADP+): HPSH169_05445.
  Acyl-[acyl-carrier protein] => Acyl phosphate. Acyl-[acyl-carrier protein] + Orthophosphate <=> Acyl phosphate + Acyl-carrier protein (R12240, EC 2.3.1.274). Catalysed by phosphate acyltransferase: HPSH169_00990.
